Pathway: Pyrimidine metabolism - Pseudomonas sp. SGAir0191
KEGG pathway pssg00240
Organism: Pseudomonas sp. SGAir0191
Derived from the reference map by orthology, which does not show that the pathway is active here.
Only part of this genome's gene assignments is listed here.
Class: Metabolism > Nucleotide metabolism

## Reactions
- Orotate + 5-Phospho-alpha-D-ribose 1-diphosphate <=> Orotidine 5'-phosphate. Orotidine 5'-phosphate + Diphosphate <=> Orotate + 5-Phospho-alpha-D-ribose 1-diphosphate (R01870, EC 2.4.2.10). Catalysed by orotate phosphoribosyltransferase: pyrE (CWR53_22125).
- dTMP => dTDP. ATP + dTMP <=> ADP + dTDP (R02094, EC 2.7.4.9). Catalysed by dTMP kinase: CWR53_06965.
- UMP => Uridine. UMP + H2O <=> Uridine + Orthophosphate (R00963, EC 3.1.3.5). Catalysed by 5'/3'-nucleotidase: surE (CWR53_16925).
- dUMP => dUDP. ATP + dUMP <=> ADP + dUDP (R02098, EC 2.7.4.9). Catalysed by dTMP kinase: CWR53_06965.
- dUMP => Deoxyuridine. dUMP + H2O <=> Deoxyuridine + Orthophosphate (R02102, EC 3.1.3.5). Catalysed by 5'/3'-nucleotidase: surE.
- dTMP => Thymidine. dTMP + H2O <=> Thymidine + Orthophosphate (R01569, EC 3.1.3.5). Catalysed by 5'/3'-nucleotidase: surE.
- dTTP => dTMP. dTTP + H2O <=> dTMP + Diphosphate (R11323, EC 3.6.1.9). Catalysed by nucleoside triphosphate diphosphatase: mazG (CWR53_16775).
- UTP => UMP. UTP + H2O <=> UMP + Diphosphate (R00662, EC 3.6.1.9). Catalysed by nucleoside triphosphate diphosphatase: mazG.
- CTP => CMP. CTP + H2O <=> CMP + Diphosphate (R00515, EC 3.6.1.9). Catalysed by nucleoside triphosphate diphosphatase: mazG.
- CMP => Cytidine. CMP + H2O <=> Cytidine + Orthophosphate (R00511, EC 3.1.3.5). Catalysed by 5'/3'-nucleotidase: surE.
- dCMP => Deoxycytidine. dCMP + H2O <=> Deoxycytidine + Orthophosphate (R01664, EC 3.1.3.5). Catalysed by 5'/3'-nucleotidase: surE.
- 3'-UMP => Uridine. 3'-UMP + H2O <=> Uridine + Orthophosphate (R01877, EC 3.1.3.6). Catalysed by 5'/3'-nucleotidase: surE.
- 3'-CMP => Cytidine. 3'-CMP + H2O <=> Cytidine + Orthophosphate (R02370, EC 3.1.3.6). Catalysed by 5'/3'-nucleotidase: surE.
